One subsystem of output_pathwaytools_HS (PaulineGHG/aucomana), a genome-scale metabolic model of an organism or community that the file does not name: 3 reactions and 7 genes.

1. acetolactate synthase
   H+ + 2 pyruvate => (S)-2-acetolactate + CO2  (cytosol)
   Genes: (CP000802_1_3884) or (CP000802_1_3885) or (CP000802_1_0084) or (CP000802_1_3986) or (CP000802_1_3985) or (CP000802_1_0083)

2. RXN-6081
   (S)-2-acetolactate + an oxidized unknown electron carrier + H+ => diacetyl + CO2 + a reduced unknown two electron carrier  (cytosol)

3. oxidoreductase UcpA
   diacetyl + NADH + H+ => (S)-acetoin + NAD+  (cytosol)
   Genes: CP000802_1_2551

Genes: CP000802_1_3884, CP000802_1_3885, CP000802_1_0084, CP000802_1_3986, CP000802_1_3985, CP000802_1_0083, CP000802_1_2551

Subsystem: pyruvate fermentation to (S)-acetoin